Purine and Pyrimidine Biosynthesis in an organism or community that the file does not name
Subsystem of NP_bin_2_pep (JianfengLiu1/Biohydrogen_GEMs_iMeta), a genome-scale metabolic model of an organism or community that the file does not name. It holds 22 reactions and 18 genes.
The model file names no subsystems; reactions are grouped by the subsystem or pathway that their identifiers have in BiGG, VMH, KEGG or MetaCyc, so a group may be only a fragment of its pathway.

1. Adenylosuccinate synthase (ADSS), EC 6.3.4.4
   L-Aspartate + GTP + IMP => N6-(1,2-Dicarboxyethyl)-AMP + GDP + 2 H+ + Phosphate  (cytosol)
   Genes: NP_bin_2_GM001265

2. Adenylsuccinate lyase (ADSL1r), EC 4.3.2.2
   N6-(1,2-Dicarboxyethyl)-AMP <=> AMP + Fumarate  (cytosol)
   Genes: NP_bin_2_GM001126

3. Adenylosuccinate lyase (ADSL2r), EC 4.3.2.2
   (S)-2-[5-Amino-1-(5-phospho-D-ribosyl)imidazole-4-carboxamido]succinate <=> 5-Amino-1-(5-Phospho-D-ribosyl)imidazole-4-carboxamide + Fumarate  (cytosol)
   Genes: NP_bin_2_GM001126

4. Phosphoribosylaminoimidazolecarboxamide formyltransferase (AICART), EC 2.1.2.3
   10-Formyltetrahydrofolate + 5-Amino-1-(5-Phospho-D-ribosyl)imidazole-4-carboxamide <=> 5-Formamido-1-(5-phospho-D-ribosyl)imidazole-4-carboxamide + 5,6,7,8-Tetrahydrofolate  (cytosol)
   Genes: NP_bin_2_GM000872

5. IMP cyclohydrolase (IMPC), EC 2.1.2.3, 3.5.4.10
   H2O + IMP <=> 5-Formamido-1-(5-phospho-D-ribosyl)imidazole-4-carboxamide  (cytosol)
   Genes: NP_bin_2_GM000872

6. Phosphoribosylglycinamide formyltransferase (GARFT), EC 2.1.2.2
   10-Formyltetrahydrofolate + N1-(5-Phospho-D-ribosyl)glycinamide <=> N2-Formyl-N1-(5-phospho-D-ribosyl)glycinamide + H+ + 5,6,7,8-Tetrahydrofolate  (cytosol)
   Genes: NP_bin_2_GM000782

7. Phosphoribosylformylglycinamidine synthase (PRFGS), EC 6.3.5.3
   ATP + N2-Formyl-N1-(5-phospho-D-ribosyl)glycinamide + L-Glutamine + H2O => ADP + 2-(Formamido)-N1-(5-phospho-D-ribosyl)acetamidine + L-Glutamate + 2 H+ + Phosphate  (cytosol)
   Genes: NP_bin_2_GM000545

8. Phosphoribosylaminoimidazole synthase (PRAIS), EC 6.3.3.1
   ATP + 2-(Formamido)-N1-(5-phospho-D-ribosyl)acetamidine => ADP + 5-amino-1-(5-phospho-D-ribosyl)imidazole + H+ + Phosphate  (cytosol)

9. Fumarate dependent DHORD (DHORDfum), EC 1.3.98.1
   (S)-Dihydroorotate + Fumarate => Orotate + Succinate  (cytosol)
   Genes: NP_bin_2_GM000733

10. Orotate phosphoribosyltransferase (ORPT), EC 2.4.2.10
   Orotidine 5'-phosphate + Diphosphate <=> Orotate + 5-Phospho-alpha-D-ribose 1-diphosphate  (cytosol)
   Genes: NP_bin_2_GM001326

11. Glutamine phosphoribosyldiphosphate amidotransferase (GLUPRT), EC 2.4.2.14
   L-Glutamine + H2O + 5-Phospho-alpha-D-ribose 1-diphosphate => L-Glutamate + Diphosphate + 5-Phospho-beta-D-ribosylamine  (cytosol)
   Genes: NP_bin_2_GM000613

12. Phosphoribosylglycinamide synthase (PRAGSr), EC 6.3.4.13
   ATP + Glycine + 5-Phospho-beta-D-ribosylamine <=> ADP + N1-(5-Phospho-D-ribosyl)glycinamide + H+ + Phosphate  (cytosol)
   Genes: NP_bin_2_GM001149

13. Aspartate carbamoyltransferase (ASPCT), EC 2.1.3.2
   L-Aspartate + Carbamoyl phosphate => N-Carbamoyl-L-aspartate + H+ + Phosphate  (cytosol)
   Genes: NP_bin_2_GM000859 or NP_bin_2_GM001421 or (NP_bin_2_GM001421 and NP_bin_2_GM001422)

14. Dihydroorotase (DHORTS), EC 3.5.2.3
   (S)-Dihydroorotate + H2O <=> N-Carbamoyl-L-aspartate + H+  (cytosol)
   Genes: NP_bin_2_GM000859 or NP_bin_2_GM001114

15. Dihydoorotic acid dehydrogenase (quinone8) (DHORD2)
   (S)-Dihydroorotate + Ubiquinone-8 => Orotate + Ubiquinol-8  (cytosol)
   Genes: NP_bin_2_GM000733

16. Dihydroorotic acid (menaquinone-8) (DHORD5)
   (S)-Dihydroorotate + Menaquinone 8 => Menaquinol 8 + Orotate  (cytosol)
   Genes: NP_bin_2_GM000733

17. Dihydoorotic acid dehydrogenase  irreversible (DHORDi), EC 1.3.99.11
   (S)-Dihydroorotate + O2 => Hydrogen peroxide + Orotate  (cytosol)
   Genes: NP_bin_2_GM000733

18. IMP dehydrogenase (IMPD), EC 1.1.1.205
   H2O + IMP + NAD+ => H+ + NADH + Xanthosine 5'-phosphate  (cytosol)
   Genes: NP_bin_2_GM000290

19. GMP synthase (GMPS2), EC 6.3.5.2
   ATP + L-Glutamine + H2O + Xanthosine 5'-phosphate => AMP + L-Glutamate + GMP + 2 H+ + Diphosphate  (cytosol)
   Genes: NP_bin_2_GM001052

20. Guanylate kinase  GMPdATP (GK2), EC 2.7.4.8
   DATP + GMP <=> DADP + GDP  (cytosol)
   Genes: NP_bin_2_GM000465

21. Orotidine-5'-phosphate decarboxylase (OMPDC), EC 4.1.1.23
   H+ + Orotidine 5'-phosphate => CO2 + UMP  (cytosol)
   Genes: NP_bin_2_GM000068

22. Phosphoribosylaminoimidazolesuccinocarboxamide synthase (PRASCSi), EC 6.3.2.6
   5-amino-1-(5-phospho-D-ribosyl)imidazole-4-carboxylate + L-Aspartate + ATP => (S)-2-[5-Amino-1-(5-phospho-D-ribosyl)imidazole-4-carboxamido]succinate + ADP + H+ + Phosphate  (cytosol)
   Genes: NP_bin_2_GM001286

Genes: NP_bin_2_GM001126, NP_bin_2_GM001265, NP_bin_2_GM000872, NP_bin_2_GM000859, NP_bin_2_GM001421, NP_bin_2_GM001422, NP_bin_2_GM000733, NP_bin_2_GM001114, NP_bin_2_GM000782, NP_bin_2_GM000465, NP_bin_2_GM000613, NP_bin_2_GM001052, NP_bin_2_GM000290, NP_bin_2_GM000068, NP_bin_2_GM001326, NP_bin_2_GM001149, NP_bin_2_GM001286, NP_bin_2_GM000545